Methylacidiphylum fumariolicum Pic - GEMv1.0.2 (asaldivar93/teaching_m_models): Fatty acid biosynthesis
Organism: an organism or community that the file does not name
3 reactions and 2 genes.
The model file names no subsystems; reactions are grouped by the subsystem or pathway that their identifiers have in BiGG, VMH, KEGG or MetaCyc, so a group may be only a fragment of its pathway.

- a (3R)-3-hydroxydodecanoyl-[acp] <-> a (2E)-dodec-2-enoyl-[acp] + H2O in the cytosol. 3-hydroxyacyl-[acyl-carrier-protein] dehydratase (n-C12:0) (EC 4.2.1.59), encoded by KZZ20_RS04555. MetaNetX MNXR122851.
- a (3R)-3-hydroxybutanoyl-[acp] <-> a (2E)-but-2-enoyl-[acp] + H2O in the cytosol. 3-hydroxyacyl-[acyl-carrier-protein] dehydratase (n-C4:0) (EC 4.2.1.59), encoded by KZZ20_RS04555. KEGG R04428; MetaNetX MNXR115599.
- NADH + H+ + a (2E)-tetradec-2-enoyl-[acp] -> a myristoyl-[acp] + NAD+ in the cytosol. Enoyl-[acyl-carrier-protein] reductase (NADH) (n-C14:0) (EC 1.3.1.9), encoded by KZZ20_RS07920. KEGG R04966; MetaNetX MNXR149083.